One subsystem of gapfilled (petemeng/metagenomics-best-practices), a genome-scale metabolic model of an organism or community that the file does not name: 9 reactions and 10 genes.
The model file names no subsystems; reactions are grouped by the subsystem or pathway that their identifiers have in BiGG, VMH, KEGG or MetaCyc, so a group may be only a fragment of its pathway.

1. Fumarase, EC 4.2.1.2
   Fumarate + H2O <-> L-Malate  (cytosol)
   Genes: SGB_008__k141_7875_1
   Rhea 12460, 12461; KEGG R01082; MetaNetX MNXR99705

2. Malate dehydrogenase, EC 1.1.1.299, 1.1.1.37
   L-Malate + NAD+ <-> H+ + NADH + Oxaloacetate  (cytosol)
   Genes: SGB_008__k141_7192_4
   Rhea 21432, 21433; KEGG R00342; MetaNetX MNXR101439

3. Citrate synthase, EC 2.3.3.1, 2.3.3.16, 2.3.3.3
   Acetyl-CoA + H2O + Oxaloacetate -> Citrate + CoA + H+  (cytosol)
   Genes: SGB_008__k141_29918_2
   Rhea 16845, 16846; KEGG R00351; MetaNetX MNXR96920

4. Aconitate hydratase, EC 4.2.1.3
   Citrate <-> Isocitrate  (cytosol)
   Genes: SGB_008__k141_56137_1
   Rhea 10336, 10337; KEGG R01324; MetaNetX MNXR95384

5. Aconitase (half-reaction B, Isocitrate hydro-lyase), EC 4.2.1.3
   Cis-Aconitate + H2O <-> Isocitrate  (cytosol)
   Genes: SGB_008__k141_35411_3
   Rhea 22144, 22145; KEGG R01900; MetaNetX MNXR95387

6. Isocitrate dehydrogenase (NADP), EC 1.1.1.42
   Isocitrate + NADP+ <-> 2-Oxoglutarate + CO2 + NADPH  (cytosol)
   Genes: SGB_008__k141_33697_1 or SGB_008__k141_35005_7 or SGB_008__k141_55538_5
   Rhea 19629, 19630; KEGG R00267; MetaNetX MNXR100781

7. 2 oxoglutarate decarboxylase, EC 4.1.1.71
   2-Oxoglutarate + H+ -> CO2 + Succinic semialdehyde  (cytosol)
   Rhea 10524, 10525; KEGG R00272; MetaNetX MNXR102243

8. Aconitase (half-reaction A, Citrate hydro-lyase), EC 4.2.1.3
   Citrate <-> Cis-Aconitate + H2O  (cytosol)
   Genes: SGB_008__k141_35411_3
   Rhea 10228, 10229; KEGG R01325; MetaNetX MNXR95386

9. Succinyl-CoA synthetase (ADP-forming), EC 6.2.1.5
   ATP + CoA + Succinate <-> ADP + Phosphate + Succinyl-CoA  (cytosol)
   Genes: SGB_008__k141_44013_3 and SGB_008__k141_44013_4
   Rhea 17661, 17662; KEGG R00405; MetaNetX MNXR104635

Subsystem: Citric Acid Cycle